A KEGG organism pathway
Organism: Alicyclobacillus mengziensis (Prokaryotes > Bacteria > Bacilli > Alicyclobacillus) (part 3 of 3)
Derived from the reference map by orthology, which does not show that the pathway is active here.

Further reactions
* sn-Glycerol 3-phosphate <=> Glycerone phosphate. sn-Glycerol 3-phosphate + FAD <=> Glycerone phosphate + FADH2 (R00848, EC 1.1.5.3). Catalysed by glycerol-3-phosphate dehydrogenase: JZ786_22195.
* sn-Glycerol 3-phosphate <=> 1-Acyl-sn-glycerol 3-phosphate. Acyl phosphate + sn-Glycerol 3-phosphate <=> 1-Acyl-sn-glycerol 3-phosphate + Orthophosphate (R12241, EC 2.3.1.275). Catalysed by acyl phosphate:glycerol-3-phosphate acyltransferase: plsY (JZ786_14405).
* D-Ribulose 5-phosphate <=> D-Xylulose 5-phosphate (R01529, EC 5.1.3.1). Catalysed by ribulose-phosphate 3-epimerase: JZ786_11760.
* 2-Polyprenyl-6-methoxy-1,4-benzoquinone <=> 2-Polyprenyl-3-methyl-6-methoxy-1,4-benzoquinone. 2-Polyprenyl-6-methoxy-1,4-benzoquinone + S-Adenosyl-L-methionine <=> 2-Polyprenyl-3-methyl-6-methoxy-1,4-benzoquinone + S-Adenosyl-L-homocysteine (R08774). Catalysed by demethylmenaquinone methyltransferase / 2-methoxy-6-polyprenyl-1,4-benzoquinol methylase: JZ786_14370.
* D-Fructose 6-phosphate <=> D-Fructose 1,6-bisphosphate. ATP + D-Fructose 6-phosphate <=> ADP + D-Fructose 1,6-bisphosphate (R00756, EC 2.7.1.11). Catalysed by 6-phosphofructokinase 1: pfkA (JZ786_20405); ATP-dependent phosphofructokinase / diphosphate-dependent phosphofructokinase: JZ786_10465.
* D-Fructose 1,6-bisphosphate <=> Glycerone phosphate + D-Glyceraldehyde 3-phosphate (R01068, EC 4.1.2.13). Catalysed by fructose-bisphosphate aldolase, class I: JZ786_08775.
* D-Glyceraldehyde 3-phosphate <=> Glycerone phosphate (R01015, EC 5.3.1.1). Catalysed by triosephosphate isomerase (TIM): JZ786_06290.
* D-Glyceraldehyde 3-phosphate <=> 3-Phospho-D-glyceroyl phosphate. D-Glyceraldehyde 3-phosphate + Orthophosphate + NAD+ <=> 3-Phospho-D-glyceroyl phosphate + NADH + H+ (R01061, EC 1.2.1.12). Catalysed by glyceraldehyde 3-phosphate dehydrogenase (phosphorylating): gap (JZ786_06280), gap (JZ786_11415).
* D-Glyceraldehyde 3-phosphate + D-Fructose 6-phosphate <=> D-Erythrose 4-phosphate + D-Xylulose 5-phosphate. D-Fructose 6-phosphate + D-Glyceraldehyde 3-phosphate <=> D-Erythrose 4-phosphate + D-Xylulose 5-phosphate (R01067, EC 2.2.1.1). Catalysed by transketolase: tkt (JZ786_08855).
* D-Glyceraldehyde 3-phosphate + Sedoheptulose 7-phosphate <=> D-Xylulose 5-phosphate + D-Ribose 5-phosphate. Sedoheptulose 7-phosphate + D-Glyceraldehyde 3-phosphate <=> D-Ribose 5-phosphate + D-Xylulose 5-phosphate (R01641, EC 2.2.1.1). Catalysed by transketolase: tkt.
* D-Ribose 5-phosphate <=> 5-Phospho-alpha-D-ribose 1-diphosphate. ATP + D-Ribose 5-phosphate <=> AMP + 5-Phospho-alpha-D-ribose 1-diphosphate (R01049, EC 2.7.6.1). Catalysed by ribose-phosphate pyrophosphokinase: JZ786_02530.
* D-Ribose 5-phosphate <=> D-Ribulose 5-phosphate (R01056, EC 5.3.1.6). Catalysed by ribose 5-phosphate isomerase B: rpiB (JZ786_00620).
* D-Glyceraldehyde 3-phosphate + Sedoheptulose 7-phosphate <=> D-Erythrose 4-phosphate + D-Fructose 6-phosphate. Sedoheptulose 7-phosphate + D-Glyceraldehyde 3-phosphate <=> D-Erythrose 4-phosphate + D-Fructose 6-phosphate (R08575, EC 2.2.1.2). Catalysed by transaldolase: fsa (JZ786_00685).
* D-Fructose 6-phosphate <=> D-Fructose 1,6-bisphosphate. D-Fructose 1,6-bisphosphate + H2O <=> D-Fructose 6-phosphate + Orthophosphate (R00762, EC 3.1.3.11). Catalysed by fructose-1,6-bisphosphatase II: glpX (JZ786_00665).
* D-Fructose 6-phosphate <=> D-Fructose 1,6-bisphosphate. Diphosphate + D-Fructose 6-phosphate <=> Orthophosphate + D-Fructose 1,6-bisphosphate (R00764, EC 2.7.1.90). Catalysed by ATP-dependent phosphofructokinase / diphosphate-dependent phosphofructokinase: JZ786_10465.
* D-Mannose 1-phosphate <=> NDP-D-mannose (R11429). Catalysed by NDP-mannose synthase: JZ786_00175.
* L-2-Aminoadipate <=> 2-Oxoadipate. L-2-Aminoadipate + 2-Oxoglutarate <=> 2-Oxoadipate + L-Glutamate (R01939, EC 2.6.1.39). Catalysed by 2-aminoadipate transaminase: JZ786_18960.
* 2-Oxoadipate <=> Glutaryl-CoA. 2-Oxoadipate + CoA + NAD+ <=> Glutaryl-CoA + CO2 + NADH + H+ (R01933, EC 1.2.1.-). Catalysed by dihydrolipoyl dehydrogenase: lpdA; 2-oxoglutarate dehydrogenase E2 component (dihydrolipoamide succinyltransferase): odhB.
* Indole <=> L-Tryptophan. L-Serine + Indole <=> L-Tryptophan + H2O (R00674, EC 4.2.1.20). Catalysed by tryptophan synthase alpha chain: JZ786_14270; tryptophan synthase beta chain: trpB.
* S-Adenosyl-L-methionine <=> S-Adenosylmethioninamine. S-Adenosyl-L-methionine + H+ <=> S-Adenosylmethioninamine + CO2 (R00178, EC 4.1.1.50). Catalysed by S-adenosylmethionine decarboxylase: JZ786_17995.
* 2,3,4,5-Tetrahydrodipicolinate <=> N-Acetyl-L-2-amino-6-oxopimelate. 2,3,4,5-Tetrahydrodipicolinate + Acetyl-CoA + H2O <=> N-Acetyl-L-2-amino-6-oxopimelate + CoA (R04364, EC 2.3.1.89). Catalysed by tetrahydrodipicolinate N-acetyltransferase: dapD (JZ786_00680).
* L-Arginine <=> Urea + L-Ornithine. L-Arginine + H2O <=> L-Ornithine + Urea (R00551, EC 3.5.3.1). Catalysed by arginase: rocF (JZ786_03080).
* L-Arginine <=> Agmatine. L-Arginine <=> Agmatine + CO2 (R00566, EC 4.1.1.19). Catalysed by arginine decarboxylase: JZ786_09655.
* Agmatine <=> Putrescine. Agmatine + H2O <=> Putrescine + Urea (R01157, EC 3.5.3.11). Catalysed by agmatinase: speB (JZ786_00860).
* Propanoyl-CoA <=> (S)-Methylmalonyl-CoA. ATP + Propanoyl-CoA + HCO3- <=> ADP + Orthophosphate + (S)-Methylmalonyl-CoA (R01859, EC 6.4.1.3). Catalysed by propionyl-CoA carboxylase beta subunit: JZ786_14715.
* Prephenate <=> 3-(4-Hydroxyphenyl)pyruvate. Prephenate + NAD+ <=> 3-(4-Hydroxyphenyl)pyruvate + CO2 + NADH + H+ (R01728, EC 1.3.1.12). Catalysed by prephenate dehydrogenase: JZ786_14260.
* Isocitrate <=> 2-Oxoglutarate. Isocitrate + NAD+ <=> 2-Oxoglutarate + CO2 + NADH + H+ (R00709, EC 1.1.1.41). Catalysed by isocitrate dehydrogenase (NAD+): JZ786_04245.
* Isocitrate <=> Oxalosuccinate. Isocitrate + NADP+ <=> Oxalosuccinate + NADPH + H+ (R01899, EC 1.1.1.42). Catalysed by isocitrate dehydrogenase: icd (JZ786_20360).
* Oxalosuccinate <=> 2-Oxoglutarate. Oxalosuccinate <=> 2-Oxoglutarate + CO2 (R00268, EC 1.1.1.42). Catalysed by isocitrate dehydrogenase: icd.
* (S)-Malate <=> Oxaloacetate. (S)-Malate + Quinone <=> Oxaloacetate + Hydroquinone (R00361, EC 1.1.5.4). Catalysed by malate dehydrogenase (quinone): JZ786_22040.
* (S)-Malate <=> Fumarate. (S)-Malate <=> Fumarate + H2O (R01082, EC 4.2.1.2). Catalysed by fumarate hydratase, class I: JZ786_06235; fumarate hydratase, class II: JZ786_09320.
* D-Glucose 1-phosphate <=> alpha-D-Glucose 6-phosphate (R00959, EC 5.4.2.2). Catalysed by phosphoglucomutase: JZ786_03705.
* alpha-D-Glucose 6-phosphate <=> beta-D-Glucose 6-phosphate (R02739, EC 5.3.1.9). Catalysed by glucose-6-phosphate isomerase: JZ786_18405.
* beta-D-Glucose 6-phosphate <=> D-Glucono-1,5-lactone 6-phosphate. beta-D-Glucose 6-phosphate + NADP+ <=> D-Glucono-1,5-lactone 6-phosphate + NADPH + H+ (R02736, EC 1.1.1.363, 1.1.1.49). Catalysed by glucose-6-phosphate 1-dehydrogenase: JZ786_08905.
* D-Glucono-1,5-lactone 6-phosphate <=> 6-Phospho-D-gluconate. D-Glucono-1,5-lactone 6-phosphate + H2O <=> 6-Phospho-D-gluconate (R02035, EC 3.1.1.31). Catalysed by 6-phosphogluconolactonase: JZ786_01055.
* 6-Phospho-D-gluconate <=> D-Ribulose 5-phosphate. 6-Phospho-D-gluconate + NADP+ <=> D-Ribulose 5-phosphate + CO2 + NADPH + H+ (R01528, EC 1.1.1.44). Catalysed by 6-phosphogluconate dehydrogenase: gnd (JZ786_08895).
* 6-Phospho-D-gluconate <=> D-Ribulose 5-phosphate. 6-Phospho-D-gluconate + NAD+ <=> D-Ribulose 5-phosphate + CO2 + NADH + H+ (R10221, EC 1.1.1.343). Catalysed by 6-phosphogluconate dehydrogenase: gnd.
* beta-D-Glucose 6-phosphate <=> D-Glucono-1,5-lactone 6-phosphate. beta-D-Glucose 6-phosphate + NAD+ <=> D-Glucono-1,5-lactone 6-phosphate + NADH + H+ (R10907, EC 1.1.1.363). Catalysed by glucose-6-phosphate 1-dehydrogenase: JZ786_08905.
* alpha-D-Glucose 6-phosphate <=> beta-D-Fructose 6-phosphate (R02740, EC 5.3.1.9). Catalysed by glucose-6-phosphate isomerase: JZ786_18405.
* alpha-D-Glucose 6-phosphate <=> D-Fructose 6-phosphate (R13199, EC 5.3.1.9). Catalysed by glucose-6-phosphate isomerase: JZ786_18405.
* D-Glucose 1-phosphate <=> D-Glucose 6-phosphate (R08639, EC 5.4.2.2). Catalysed by phosphoglucomutase: JZ786_03705.
* D-Glucose 6-phosphate <=> D-Glucose. ATP + D-Glucose <=> ADP + D-Glucose 6-phosphate (R00299, EC 2.7.1.2). Catalysed by glucokinase: JZ786_04075, JZ786_10635, JZ786_18290.
* D-Gluconic acid <=> 6-Phospho-D-gluconate. ATP + D-Gluconic acid <=> ADP + 6-Phospho-D-gluconate (R01737, EC 2.7.1.12). Catalysed by gluconokinase: JZ786_18505.
* D-Glucose 6-phosphate <=> D-Fructose 6-phosphate (R00771, EC 5.3.1.9). Catalysed by glucose-6-phosphate isomerase: JZ786_18405.
* 1D-myo-Inositol 3-phosphate <=> myo-Inositol. 1D-myo-Inositol 3-phosphate + H2O <=> myo-Inositol + Orthophosphate (R01187, EC 3.1.3.25). Catalysed by myo-inositol-1(or 4)-monophosphatase: JZ786_09330.
* Starch <=> Maltose + Dextrin. Starch <=> Dextrin + Maltose (R02112, EC 3.2.1.133). Catalysed by cyclomaltodextrinase / maltogenic alpha-amylase / neopullulanase: JZ786_09185, JZ786_21230.
* Maltodextrin <=> Maltose. Maltodextrin + H2O <=> Maltose (R11262, EC 3.2.1.133). Catalysed by cyclomaltodextrinase / maltogenic alpha-amylase / neopullulanase: JZ786_09185, JZ786_21230.
* L-Homoserine <=> O-Succinyl-L-homoserine. Succinyl-CoA + L-Homoserine <=> CoA + O-Succinyl-L-homoserine (R01777, EC 2.3.1.46). Catalysed by homoserine O-acetyltransferase/O-succinyltransferase: JZ786_08985.
* O-Succinyl-L-homoserine <=> Succinate + L-Cystathionine. O-Succinyl-L-homoserine + L-Cysteine <=> L-Cystathionine + Succinate (R03260, EC 2.5.1.48). Catalysed by cystathionine gamma-synthase: JZ786_11440.
* Succinate <=> Succinyl-CoA. ATP + Succinate + CoA <=> ADP + Orthophosphate + Succinyl-CoA (R00405, EC 6.2.1.5). Catalysed by succinyl-CoA synthetase alpha subunit: sucD (JZ786_12055); succinyl-CoA synthetase beta subunit: sucC (JZ786_12050).
* Succinate <=> Fumarate. Quinone + Succinate <=> Hydroquinone + Fumarate (R02164, EC 1.3.5.1). Catalysed by succinate dehydrogenase flavoprotein subunit: JZ786_08465, JZ786_24215; succinate dehydrogenase flavoprotein subunit: sdhA (JZ786_15575); succinate dehydrogenase iron-sulfur subunit: sdhB (JZ786_15570), sdhB (JZ786_19705), sdhB (JZ786_19770); succinate dehydrogenase cytochrome b subunit: JZ786_15580; succinate dehydrogenase iron-sulfur subunit: JZ786_08470, JZ786_24210; succinate dehydrogenase subunit C: JZ786_08460, JZ786_24220.
* Succinate <=> Succinyl-CoA. Succinyl-CoA + Acetate <=> Acetyl-CoA + Succinate (R10343, EC 2.8.3.18). Catalysed by succinyl-CoA:acetate CoA-transferase: JZ786_03435, JZ786_04720.
* L-Threonine <=> Glycine. L-Threonine <=> Glycine + Acetaldehyde (R00751, EC 4.1.2.48). Catalysed by threonine aldolase: ltaE (JZ786_16730).
* L-Threonine <=> 2-Oxobutanoate. L-Threonine <=> 2-Oxobutanoate + Ammonia (R00996, EC 4.3.1.19). Catalysed by threonine dehydratase: ilvA.
* Penicillin <=> Penicilloic acid. Penicillin + H2O <=> Penicilloic acid (R06363, EC 3.5.2.6). Catalysed by beta-lactamase class A: JZ786_10605, JZ786_22475.
* Fe-coproporphyrin III <=> Coproporphyrin III. Fe-coproporphyrin III + 2 H+ <=> Coproporphyrin III + Fe2+ (R11329, EC 4.99.1.9). Catalysed by protoporphyrin/coproporphyrin ferrochelatase: JZ786_17070.
* Aminofructose 6-phosphate <=> Iminoerythrose 4-phosphate. Aminofructose 6-phosphate + D-Ribose 5-phosphate <=> Iminoerythrose 4-phosphate + Sedoheptulose 7-phosphate (R06590, EC 2.2.1.1). Catalysed by transketolase: tkt.
* AMP <=> ADP. ATP + AMP <=> 2 ADP (R00127, EC 2.7.4.3). Catalysed by adenylate kinase: JZ786_02985.
* IMP <=> 1-(5'-Phosphoribosyl)-5-formamido-4-imidazolecarboxamide. IMP + H2O <=> 1-(5'-Phosphoribosyl)-5-formamido-4-imidazolecarboxamide (R01127, EC 3.5.4.10). Catalysed by phosphoribosylaminoimidazolecarboxamide formyltransferase / IMP cyclohydrolase: purH (JZ786_21470).
* IMP <=> Xanthosine 5'-phosphate. IMP + NAD+ + H2O <=> Xanthosine 5'-phosphate + NADH + H+ (R01130, EC 1.1.1.205). Catalysed by IMP dehydrogenase: guaB (JZ786_01410).
* Xanthosine 5'-phosphate <=> Xanthine. Xanthosine 5'-phosphate + Diphosphate <=> Xanthine + 5-Phospho-alpha-D-ribose 1-diphosphate (R02142, EC 2.4.2.8). Catalysed by hypoxanthine phosphoribosyltransferase: hpt (JZ786_02640).
* Xanthosine 5'-phosphate <=> Xanthosine. Xanthosine 5'-phosphate + H2O <=> Xanthosine + Orthophosphate (R02719, EC 3.1.3.5). Catalysed by 5'-nucleotidase: JZ786_04190; 5'/3'-nucleotidase: surE (JZ786_14125); 5'-nucleotidase / UDP-sugar diphosphatase: JZ786_23465.
* Xanthosine <=> Xanthine. Xanthosine + Orthophosphate <=> Xanthine + alpha-D-Ribose 1-phosphate (R02297, EC 2.4.2.1). Catalysed by purine-nucleoside phosphorylase: deoD (JZ786_01015).
* L-Asparagine <=> L-Aspartate. L-Asparagine + H2O <=> L-Aspartate + Ammonia (R00485, EC 3.5.1.1). Catalysed by L-asparaginase: JZ786_07980, JZ786_10810.
* Sulfate <=> Adenylyl sulfate. ATP + Sulfate <=> Diphosphate + Adenylyl sulfate (R00529, EC 2.7.7.4). Catalysed by sulfate adenylyltransferase: sat (JZ786_20900).
* L-Asparagine <=> L-Aspartate. ATP + L-Aspartate + L-Glutamine + H2O <=> AMP + Diphosphate + L-Asparagine + L-Glutamate (R00578, EC 6.3.5.4). Catalysed by asparagine synthase (glutamine-hydrolysing): asnB (JZ786_02340), asnB (JZ786_04670), asnB (JZ786_13190), asnB (JZ786_17825).
* (S)-Lactate <=> Pyruvate. (S)-Lactate + NAD+ <=> Pyruvate + NADH + H+ (R00703, EC 1.1.1.27). Catalysed by L-lactate dehydrogenase: JZ786_22725.
* Ethanol <=> Acetaldehyde. Ethanol + NAD+ <=> Acetaldehyde + NADH + H+ (R00754, EC 1.1.1.1). Catalysed by alcohol dehydrogenase: JZ786_02195, JZ786_16995; S-(hydroxymethyl)glutathione dehydrogenase / alcohol dehydrogenase: JZ786_22385; alcohol dehydrogenase, propanol-preferring: JZ786_19245.
* 5-Phosphoribosylamine <=> 5-Phospho-alpha-D-ribose 1-diphosphate. 5-Phosphoribosylamine + Diphosphate + L-Glutamate <=> L-Glutamine + 5-Phospho-alpha-D-ribose 1-diphosphate + H2O (R01072, EC 2.4.2.14). Catalysed by amidophosphoribosyltransferase: JZ786_21485.
* L-Leucine <=> 4-Methyl-2-oxopentanoate. L-Leucine + H2O + NAD+ <=> 4-Methyl-2-oxopentanoate + Ammonia + NADH + H+ (R01088, EC 1.4.1.9). Catalysed by leucine dehydrogenase: JZ786_14760.
* L-Leucine <=> 4-Methyl-2-oxopentanoate. L-Leucine + 2-Oxoglutarate <=> 4-Methyl-2-oxopentanoate + L-Glutamate (R01090, EC 2.6.1.42). Catalysed by branched-chain amino acid aminotransferase: ilvE, JZ786_21045.
* Butanoyl-CoA <=> Crotonoyl-CoA. Butanoyl-CoA + NAD+ <=> Crotonoyl-CoA + NADH + H+ (R01171, EC 1.3.1.44). Catalysed by enoyl-[acyl-carrier protein] reductase / trans-2-enoyl-CoA reductase (NAD+): JZ786_08505.
* Butanoyl-CoA <=> Crotonoyl-CoA. Butanoyl-CoA + FAD <=> FADH2 + Crotonoyl-CoA (R01175, EC 1.3.8.1, 1.3.8.7). Catalysed by butyryl-CoA dehydrogenase: JZ786_00720, JZ786_04595, JZ786_19725; acyl-CoA dehydrogenase: JZ786_07985, JZ786_15895, JZ786_16830, JZ786_16990.
* alpha-D-Glucose <=> beta-D-Glucose (R01602, EC 5.1.3.3). Catalysed by aldose 1-epimerase: JZ786_22480.
* beta-D-Glucose <=> beta-D-Glucose 6-phosphate. ATP + beta-D-Glucose <=> ADP + beta-D-Glucose 6-phosphate (R01600, EC 2.7.1.2). Catalysed by glucokinase: JZ786_04075, JZ786_10635, JZ786_18290.
* Apo-[acyl-carrier protein] <=> Acyl-carrier protein. CoA + Apo-[acyl-carrier protein] <=> Adenosine 3',5'-bisphosphate + Acyl-carrier protein (R01625, EC 2.7.8.7). Catalysed by holo-[acyl-carrier protein] synthase: acpS (JZ786_21725).
* alpha-D-Glucose <=> alpha-D-Glucose 6-phosphate. ATP + alpha-D-Glucose <=> ADP + alpha-D-Glucose 6-phosphate (R01786, EC 2.7.1.2). Catalysed by glucokinase: JZ786_04075, JZ786_10635, JZ786_18290.
* N-Acetylornithine <=> N-Acetyl-L-glutamate 5-semialdehyde. N-Acetylornithine + 2-Oxoglutarate <=> N-Acetyl-L-glutamate 5-semialdehyde + L-Glutamate (R02283, EC 2.6.1.11). Catalysed by acetylornithine/N-succinyldiaminopimelate aminotransferase: JZ786_11305.
* Bilirubin beta-diglucuronide <=> D-Urobilinogen. Bilirubin beta-diglucuronide + 2 H2O + 3 Reduced acceptor <=> D-Urobilinogen + 2 D-Glucuronate + 3 Acceptor (R04979, EC 3.2.1.31). Catalysed by beta-glucuronidase: uidA (JZ786_19450).
* Prunasin <=> Mandelonitrile. Prunasin + H2O <=> Mandelonitrile + D-Glucose (R02558, EC 3.2.1.21). Catalysed by beta-glucosidase: JZ786_02145.
* N6-Acetyl-LL-2,6-diaminoheptanedioate <=> LL-2,6-Diaminoheptanedioate. N6-Acetyl-LL-2,6-diaminoheptanedioate + H2O <=> Acetate + LL-2,6-Diaminoheptanedioate (R02733, EC 3.5.1.47). Catalysed by N-acetyldiaminopimelate deacetylase: JZ786_00675.
* Prunasin <=> Amygdalin. Prunasin + D-Glucose <=> Amygdalin + H2O (R02985, EC 3.2.1.21). Catalysed by beta-glucosidase: JZ786_02145.
* (S)-3-Hydroxybutanoyl-CoA <=> Crotonoyl-CoA. (S)-3-Hydroxybutanoyl-CoA <=> Crotonoyl-CoA + H2O (R03026, EC 4.2.1.150, 4.2.1.17). Catalysed by enoyl-CoA hydratase: JZ786_01700; short-chain-enoyl-CoA hydratase: JZ786_00730, JZ786_11470.
* (S)-2-Methylbutanoyl-CoA <=> 2-Methylbut-2-enoyl-CoA. (S)-2-Methylbutanoyl-CoA + Acceptor <=> 2-Methylbut-2-enoyl-CoA + Reduced acceptor (R03172, EC 1.3.8.1, 1.3.8.7). Catalysed by butyryl-CoA dehydrogenase: JZ786_00720, JZ786_04595, JZ786_19725; acyl-CoA dehydrogenase: JZ786_07985, JZ786_15895, JZ786_16830, JZ786_16990.
* Links (S)-2-Methylbutanoyl-CoA and CoA. (S)-2-Methylbutanoyl-CoA + Enzyme N6-(dihydrolipoyl)lysine <=> CoA + [Dihydrolipoyllysine-residue (2-methylpropanoyl)transferase] S-(2-methylbutanoyl)dihydrolipoyllysine (R03174, EC 2.3.1.168). Catalysed by 2-oxoisovalerate dehydrogenase E2 component (dihydrolipoyl transacylase): JZ786_14740.
* 5-Phosphoribosylamine <=> 5'-Phosphoribosylglycinamide. ATP + 5-Phosphoribosylamine + Glycine <=> ADP + Orthophosphate + 5'-Phosphoribosylglycinamide (R04144, EC 6.3.4.13). Catalysed by phosphoribosylamine---glycine ligase: purD (JZ786_21465).
* 5'-Phosphoribosylglycinamide <=> 5'-Phosphoribosyl-N-formylglycinamide. 10-Formyltetrahydrofolate + 5'-Phosphoribosylglycinamide <=> Tetrahydrofolate + 5'-Phosphoribosyl-N-formylglycinamide (R04325, EC 2.1.2.2). Catalysed by phosphoribosylglycinamide formyltransferase 1: purN (JZ786_21475).
* 5'-Phosphoribosyl-N-formylglycinamide <=> 2-(Formamido)-N1-(5'-phosphoribosyl)acetamidine. ATP + 5'-Phosphoribosyl-N-formylglycinamide + L-Glutamine + H2O <=> ADP + Orthophosphate + 2-(Formamido)-N1-(5'-phosphoribosyl)acetamidine + L-Glutamate (R04463, EC 6.3.5.3). Catalysed by phosphoribosylformylglycinamidine synthase subunit PurS: purS (JZ786_21500); phosphoribosylformylglycinamidine synthase subunit PurL: purL (JZ786_21490).
* 2-(Formamido)-N1-(5'-phosphoribosyl)acetamidine <=> Aminoimidazole ribotide. ATP + 2-(Formamido)-N1-(5'-phosphoribosyl)acetamidine <=> ADP + Orthophosphate + Aminoimidazole ribotide (R04208, EC 6.3.3.1). Catalysed by phosphoribosylformylglycinamidine cyclo-ligase: JZ786_21480.
* Aminoimidazole ribotide <=> 5-Carboxyamino-1-(5-phospho-D-ribosyl)imidazole. ATP + Aminoimidazole ribotide + HCO3- <=> ADP + Orthophosphate + 5-Carboxyamino-1-(5-phospho-D-ribosyl)imidazole (R07404, EC 6.3.4.18). Catalysed by 5-(carboxyamino)imidazole ribonucleotide synthase: JZ786_21515.
* 5-Carboxyamino-1-(5-phospho-D-ribosyl)imidazole <=> 1-(5-Phospho-D-ribosyl)-5-amino-4-imidazolecarboxylate (R07405, EC 5.4.99.18). Catalysed by 5-(carboxyamino)imidazole ribonucleotide mutase: purE (JZ786_21520).
* 1-(5-Phospho-D-ribosyl)-5-amino-4-imidazolecarboxylate <=> 1-(5'-Phosphoribosyl)-5-amino-4-(N-succinocarboxamide)-imidazole. ATP + 1-(5-Phospho-D-ribosyl)-5-amino-4-imidazolecarboxylate + L-Aspartate <=> ADP + Orthophosphate + 1-(5'-Phosphoribosyl)-5-amino-4-(N-succinocarboxamide)-imidazole (R04591, EC 6.3.2.6). Catalysed by phosphoribosylaminoimidazole-succinocarboxamide synthase: JZ786_21505.
* 1-(5'-Phosphoribosyl)-5-amino-4-(N-succinocarboxamide)-imidazole <=> 1-(5'-Phosphoribosyl)-5-amino-4-imidazolecarboxamide. 1-(5'-Phosphoribosyl)-5-amino-4-(N-succinocarboxamide)-imidazole <=> Fumarate + 1-(5'-Phosphoribosyl)-5-amino-4-imidazolecarboxamide (R04559, EC 4.3.2.2). Catalysed by adenylosuccinate lyase: purB (JZ786_21510).
* 1-(5'-Phosphoribosyl)-5-amino-4-imidazolecarboxamide <=> 1-(5'-Phosphoribosyl)-5-formamido-4-imidazolecarboxamide. 10-Formyltetrahydrofolate + 1-(5'-Phosphoribosyl)-5-amino-4-imidazolecarboxamide <=> Tetrahydrofolate + 1-(5'-Phosphoribosyl)-5-formamido-4-imidazolecarboxamide (R04560, EC 2.1.2.3). Catalysed by phosphoribosylaminoimidazolecarboxamide formyltransferase / IMP cyclohydrolase: purH.
* (2S,3S)-3-Hydroxy-2-methylbutanoyl-CoA <=> 2-Methylbut-2-enoyl-CoA. (2S,3S)-3-Hydroxy-2-methylbutanoyl-CoA <=> 2-Methylbut-2-enoyl-CoA + H2O (R04204, EC 4.2.1.17). Catalysed by enoyl-CoA hydratase: JZ786_01700.
* N6-Acetyl-LL-2,6-diaminoheptanedioate <=> N-Acetyl-L-2-amino-6-oxopimelate. N6-Acetyl-LL-2,6-diaminoheptanedioate + 2-Oxoglutarate <=> N-Acetyl-L-2-amino-6-oxopimelate + L-Glutamate (R04467, EC 2.6.1.-). Catalysed by aminotransferase: JZ786_00670.
* 2-Octaprenyl-6-methoxy-1,4-benzoquinone <=> 2-Octaprenyl-3-methyl-6-methoxy-1,4-benzoquinone. 2-Octaprenyl-6-methoxy-1,4-benzoquinone + S-Adenosyl-L-methionine <=> 2-Octaprenyl-3-methyl-6-methoxy-1,4-benzoquinone + S-Adenosyl-L-homocysteine (R04990). Catalysed by demethylmenaquinone methyltransferase / 2-methoxy-6-polyprenyl-1,4-benzoquinol methylase: JZ786_14370.
* Ethanol <=> Acetaldehyde. Ethanol + 2 Ferricytochrome c <=> 2 Ferrocytochrome c + Acetaldehyde + 2 H+ (R05198, EC 1.1.2.8). Catalysed by alcohol dehydrogenase (cytochrome c): JZ786_13650, JZ786_14040.
* Links Sinigrin and Sinigrin-6-phosphate. Sinigrin + Protein N(pi)-phospho-L-histidine <=> Sinigrin-6-phosphate + Protein histidine (R13791, EC 2.7.1.-). Catalysed by beta-glucoside PTS system EIICBA component: JZ786_19445.
* UDP-glucose <=> D-Glucose 1-phosphate. UTP + D-Glucose 1-phosphate <=> Diphosphate + UDP-glucose (R00289, EC 2.7.7.9). Catalysed by UTP--glucose-1-phosphate uridylyltransferase: galU (JZ786_12840), galU (JZ786_22525).
* D-Fructose <=> D-Fructose 6-phosphate. ATP + D-Fructose <=> ADP + D-Fructose 6-phosphate (R00760, EC 2.7.1.4). Catalysed by fructokinase: JZ786_21625.
* Sucrose <=> D-Fructose. Sucrose + H2O <=> D-Fructose + D-Glucose (R00801, EC 3.2.1.20). Catalysed by alpha-glucosidase: JZ786_03610, JZ786_22060.
* Links UDP-glucose and UDP-6-sulfoquinovose. UDP-glucose + Sulfite <=> UDP-6-sulfoquinovose + H2O (R05775, EC 3.13.1.1). Catalysed by UDP-sulfoquinovose synthase: JZ786_11795.
* (S)-3-Methyl-2-oxopentanoic acid + Enzyme N6-(lipoyl)lysine <=> [Dihydrolipoyllysine-residue (2-methylpropanoyl)transferase] S-(2-methylbutanoyl)dihydrolipoyllysine + CO2 (R04225, EC 1.2.4.4). Catalysed by 2-oxoisovalerate dehydrogenase E1 component subunit alpha: JZ786_14750; 2-oxoisovalerate dehydrogenase E1 component subunit beta: JZ786_14745.
* Enzyme N6-(dihydrolipoyl)lysine + NAD+ <=> Enzyme N6-(lipoyl)lysine + NADH + H+ (R07618, EC 1.8.1.4). Catalysed by dihydrolipoyl dehydrogenase: lpdA.

Other genes on the map
* JZ786_16435: pyruvate, phosphate dikinase [K01006; EC 2.7.9.1]
* plsX (JZ786_11860): phosphate acyltransferase PlsX [K03621; EC 2.3.1.274]
* JZ786_00270: peptidoglycan-binding protein [K23989; EC 3.2.1.96]
* JZ786_17560: glucosaminidase domain-containing protein [K23989; EC 3.2.1.96]
* JZ786_03355: hypothetical protein [K24843]

The pathway described above: Biosynthesis of secondary metabolites - Alicyclobacillus mengziensis
KEGG pathway afx01110

Modules complete in this genome
* Lysine biosynthesis, DAP aminotransferase pathway, aspartate => lysine (M00527)
* Valine/isoleucine biosynthesis, pyruvate => valine / 2-oxobutanoate => isoleucine (M00019)
* Cysteine biosynthesis, serine => cysteine (M00021)
* Tryptophan biosynthesis, chorismate => tryptophan (M00023)
* Riboflavin biosynthesis, plants and bacteria, GTP => riboflavin/FMN/FAD (M00125)
* C10-C20 isoprenoid biosynthesis, bacteria (M00364)
* Glyoxylate cycle (M00012)
* Menaquinone biosynthesis, chorismate (+ polyprenyl-PP) => menaquinol (M00116)
* Pantothenate biosynthesis, valine/L-aspartate => pantothenate (M00119)
* Threonine biosynthesis, aspartate => homoserine => threonine (M00018)
* Leucine biosynthesis, 2-oxoisovalerate => 2-oxoisocaproate (M00432)

Related pathways
* Glycolysis / Gluconeogenesis; Citrate cycle (TCA cycle); Pentose phosphate pathway; Ascorbate and aldarate metabolism; Ubiquinone and other terpenoid-quinone biosynthesis; Arginine biosynthesis; Purine metabolism; Alanine, aspartate and glutamate metabolism; Glycine, serine and threonine metabolism; Monobactam biosynthesis; Cysteine and methionine metabolism; Valine, leucine and isoleucine degradation; Valine, leucine and isoleucine biosynthesis; Lysine biosynthesis; Carbapenem biosynthesis; Histidine metabolism; Tryptophan metabolism; Phenylalanine, tyrosine and tryptophan biosynthesis; Novobiocin biosynthesis; Phenazine biosynthesis; Cyanoamino acid metabolism; Starch and sucrose metabolism; Streptomycin biosynthesis; Glycerophospholipid metabolism; alpha-Linolenic acid metabolism; Glyoxylate and dicarboxylate metabolism; Butanoate metabolism; Riboflavin metabolism; Pantothenate and CoA biosynthesis; Porphyrin metabolism; Terpenoid backbone biosynthesis; Biosynthesis of various plant secondary metabolites
